Terpenoid backbone biosynthesis in Acinetobacter baumannii AB 2008 23 01 01 7
Subsystem of AGORA2 Acinetobacter baumannii AB 2008 23 01 01 7, a genome-scale metabolic model of Acinetobacter baumannii AB 2008 23 01 01 7, version 2.01. It holds 14 reactions and 8 genes.

reaction | equation | compartment | EC | gene rule | PMID
DXPS: 1-deoxy-D-xylulose 5-phosphate synthase | Glyceraldehyde 3-phosphate + H+ + Pyruvate => CO2 + 1-deoxy-D-xylulose 5-phosphate | cytosol | 4.1.3.37 | 1221261.3.3460.peg | -
DXPRIr: 1-deoxy-D-xylulose reductoisomerase, reversible | 1-deoxy-D-xylulose 5-phosphate + H+ + NADPH <=> 2-C-methyl-D-erythritol 4-phosphate + NADP+ | cytosol | 1.1.1.267 | B757_RS0111875 | -
MEPCT: 2-C-methyl-D-erythritol 4-phosphate cytidylyltransferase | 2-C-methyl-D-erythritol 4-phosphate + CTP + H+ => 4-(cytidine 5-diphospho)-2-C-methyl-D-erythritol + Diphosphate | cytosol | 2.7.7.60 | B757_RS0102335 | -
CDPMEK: 4-(cytidine 5-diphospho)-2-C-methyl-D-erythritol kinase | 4-(cytidine 5-diphospho)-2-C-methyl-D-erythritol + ATP => 2-phospho-4-(cytidine 5-diphospho)-2-C-methyl-D-erythritol + ADP + H+ | cytosol | 2.7.1.148 | B757_RS0115940 | -
MECDPS: 2-C-methyl-D-erythritol 2,4-cyclodiphosphate synthase | 2-phospho-4-(cytidine 5-diphospho)-2-C-methyl-D-erythritol => 2-C-methyl-D-erythritol 2,4-cyclodiphosphate + CMP | cytosol | 4.6.1.12 | B757_RS0111820 | -
MECDPDH2: 2C-methyl-D-erythritol 2,4 cyclodiphosphate dehydratase | 2-C-methyl-D-erythritol 2,4-cyclodiphosphate + NADH => 1-hydroxy-2-methyl-2-(E)-butenyl 4-diphosphate + H2O + NAD+ | cytosol | 1.17.7.1 | B757_RS0104775 | -
DMPPS: 1-hydroxy-2-methyl-2-(E)-butenyl 4-diphosphate reductase (dmpp) | 1-hydroxy-2-methyl-2-(E)-butenyl 4-diphosphate + H+ + NADH => Dimethylallyl diphosphate + H2O + NAD+ | cytosol | 1.17.1.2 | B757_RS0117380 | -
DMPPS2r: 4-hydroxy-3-methylbut-2-enyl diphosphate reductase (NADP), reversible | 1-hydroxy-2-methyl-2-(E)-butenyl 4-diphosphate + H+ + NADPH <=> Dimethylallyl diphosphate + H2O + NADP+ | cytosol | 1.17.1.2 | B757_RS0117380 | -
IPDPS: 1-hydroxy-2-methyl-2-(E)-butenyl 4-diphosphate reductase (ipdp) | 1-hydroxy-2-methyl-2-(E)-butenyl 4-diphosphate + H+ + NADH => H2O + Isopentenyl diphosphate + NAD+ | cytosol | 1.17.1.2 | B757_RS0117380 | -
HETT: all-trans-Heptaprenyltransferase | all-trans-Heptaprenyl diphosphate + Isopentenyl diphosphate => all-trans-Octaprenyl diphosphate + Diphosphate | cytosol | 2.5.1.90 | - | -
HEXTT: trans-hexaprenyltranstransferase | all-trans-Hexaprenyl diphosphate + Isopentenyl diphosphate => all-trans-Heptaprenyl diphosphate + Diphosphate | cytosol | 2.5.1.30 | - | -
IPFPHS: Hexaprenyl-pyrophosphate-synthase | Farnesyl diphosphate + 3 Isopentenyl diphosphate => all-trans-Hexaprenyl diphosphate + 3 Diphosphate | cytosol | 2.5.1.83 | - | -
IPDPS2: isopentenyl-diphosphateNAD(P)+ oxidoreductase | 1-hydroxy-2-methyl-2-(E)-butenyl 4-diphosphate + H+ + NADPH => H2O + Isopentenyl diphosphate + NADP+ | cytosol | 1.17.1.2 | B757_RS0117380 | -
SDPNPT: solanesyl-diphosphate:4-hydroxybenzoate nonaprenyltransferase | 4-hydroxybenzoate + all-trans-Nonaprenyl diphosphate; solanesyl diphosphate <=> Nonaprenyl-4-hydroxybenzoate + Diphosphate | cytosol | - | B757_RS0116755 | -